Generated from BioCyc Pathway/Genome Database (bernardnguyen/RetSynth), a genome-scale metabolic model of an organism or community that the file does not name: subsystems with one or two reactions (part 12 of 16)

nonaprenyl diphosphate biosynthesis II
- geranylgeranyl diphosphate + 5 isopentenyl diphosphate => all-trans-nonaprenyl diphosphate + 5 diphosphate in the CCO-CYTOSOL. At-SPS1 (EC 2.5.1.85), encoded by (AT1G78510) or (At1g17050).

PWY-6391, PWY-6396
- (R,S)-2,3-butanediol + NAD+ <=> (R)-acetoin + NADH + H+ in the CCO-CYTOSOL. RXN-11035 (EC 1.1.1.-), encoded by (G-17774) or () or (G-6713).

PWY-7117, PWY-7115, PWY-241, PWY-6549
- pyruvate + phosphate + ATP => H+ + phosphoenolpyruvate + AMP + diphosphate in the CCO-CYTOSOL. ATP:pyruvate,orthophosphate phosphotransferase (EC 2.7.9.1), encoded by () or (G-62).

PWY-6687, PWY-6685
- ADP-alpha-D-glucose + D-glycerate => 2-O-(alpha-D-glucopyranosyl)-D-glycerate + ADP + H+ in the CCO-CYTOSOL. ADP-glucose:D-glycerate 2-alpha-D-glucosyltransferase (EC 2.4.1.268), encoded by (Pmob_0071) or (PERMA_1580).

adenosine 5'-phosphoramidate biosynthesis
- adenosine 5'-phosphosulfate + ammonium <=> adenosine 5'-phosphoramidate + sulfate + 2 H+ in the CCO-CYTOSOL. 2.7.7.51-RXN, no gene assigned.

TCA cycle IV (2-oxoglutarate decarboxylase)
- H+ + 2-oxoglutarate => succinate semialdehyde + CO2 in the CCO-CYTOSOL. 2-Oxoglutarate carboxy-lyase (EC 4.1.1.71), encoded by () or (G-14847) or (G-10533).

PWY-6562, PWY-6565, PWY-761, PWY-6409, P101-PWY
- L-2,4-diaminobutanoate + 2-oxoglutarate <=> L-aspartate-semialdehyde + L-glutamate in the CCO-CYTOSOL. L-2,4-diaminobutyrate:2-oxoglutarate 4-aminotransferase (EC 2.6.1.76), encoded by (G-12135) or (RA1258) or (PA2413) or (G-18) or (G-130).

trehalose degradation VI (periplasmic)
- alpha-D-glucopyranose <=> beta-D-glucopyranose in the CCO-CYTOSOL. alpha-D-Glucose 1-epimerase (EC 5.1.3.3), encoded by HS07125.

PWY-6728, PWY-7384, PWY-7389, PWY-5789, PROPIONMET-PWY, PWY-5130, PWY-5328, PWY-5743, PWY-7024, P108-PWY, PWY-5088
- (R)-methylmalonyl-CoA <=> (S)-methylmalonyl-CoA in the CCO-CYTOSOL. (R)-2-Methyl-3-oxopropanoyl-CoA 2-epimerase (EC 5.1.99.1), encoded by (G-43891) or (HS13124) or () or (G-15072) or (G-10485) or (G-9956) or ().

PWY-6281, PWY0-901
- H2O + selenide + ATP => selenophosphate + phosphate + AMP in the CCO-CYTOSOL. 2.7.9.3-RXN, encoded by (b1764) or () or (G-11399).
- a tRNAsec + L-serine + ATP => an L-seryl-[tRNAsec] + diphosphate + AMP in the CCO-CYTOSOL. RXN0-2161 (EC 6.1.1.11), encoded by (b0893) or (G-11404).

phosphatidylcholine biosynthesis V
- 1,2-dipalmitoyl-phosphatidyl-ethanolamine + S-adenosyl-L-methionine => 1,2-dipalmitoyl-phosphatidyl-N-methylethanolamine + S-adenosyl-L-homocysteine + H+ in the CCO-CYTOSOL. 2.1.1.17-RXN-CPD-12819/S-ADENOSYLMETHIONINE//CPD-17314/ADENOSYL-HOMO-CYS/PROTON.67., encoded by (G-14549) or (YGR157W) or (G-14531).

PWY-5805, PWY-5845, PWY-5862, PWY-5864
- geranyl diphosphate + 7 isopentenyl diphosphate => all-trans-nonaprenyl diphosphate + 7 diphosphate in the CCO-CYTOSOL. All-trans-nonaprenyl-diphosphate synthase (EC 2.5.1.84), encoded by G-10499.

chlorobenzene degradation
- chlorobenzene + oxygen + NADH + H+ => 3-chlorobenzene dihydrodiol + NAD+ in the CCO-CYTOSOL. rxn04671 (EC 1.14.12.-), encoded by (G-10977 and G-10976 and G-10978 and G-10979) or ().
- 3-chlorobenzene dihydrodiol + NAD+ => 3-chlorocatechol + NADH + H+ in the CCO-CYTOSOL. cis-1,2-dihydrobenzene-1,2-diol:NAD+ oxidoreductase, encoded by (G-10987) or (G-10980) or ().

PWY-7294, PWY-5257, PWY-7178
- 2-dehydro-3-deoxy-D-arabinonate <=> glycolaldehyde + pyruvate in the CCO-CYTOSOL. 4.1.2.28-RXN, encoded by (b4298) or (b0268) or (G-3761).

3-methylthiopropanoate biosynthesis
- 1,2-dihydroxy-5-(methylthio)pent-1-en-3-one + oxygen => H+ + 3-(methylthio)propanoate + formate + carbon monoxide in the CCO-CYTOSOL. 1,2-dihydroxy-5-(methylthio)pent-1-en-3-one:oxygen oxidoreductase (EC 1.13.11.53), encoded by (G-9728) or (G-864).

thiamine formation from pyrithiamine and oxythiamine (yeast)
- oxythiamine + H2O => 5-(2-hydroxyethyl)-4-methylthiazole + 5-(hydroxymethyl)-2-methyl-4(1H)-pyrimidinone + H+ in the CCO-CYTOSOL. RXN-14858 (EC 3.5.99.-), encoded by G3O-33466.
- pyrithiamine + H2O + an oxidized electron acceptor => 4-amino-2-methyl-5-pyrimidinemethanol + 2-(2-methylpyridin-3-yl)ethanol + a reduced electron acceptor in the CCO-CYTOSOL. RXN-14857 (EC 3.5.99.-), encoded by G3O-33466.

creatine biosynthesis
- guanidinoacetate + S-adenosyl-L-methionine => H+ + S-adenosyl-L-homocysteine + creatine in the CCO-CYTOSOL. S-Adenosyl-L-methionine:guanidinoacetate N-methyltransferase (EC 2.1.1.2), encoded by (HS05327) or (G-5802).

astaxanthin dirhamnoside biosynthesis
- 3S,3'S-astaxanthin + 2 GDP-alpha-D-rhamnose => astaxanthin dirhamnoside + 2 GDP + 2 H+ in the CCO-CYTOSOL. RXN-16244 (EC 2.4.1.-), encoded by G-43841.

1,2,4-trichlorobenzene degradation
- 1,2,4-trichlorobenzene + oxygen + NADH + H+ => 3,4,6-trichloro-cis-1,2-dihydroxy-1,2-dihydrocyclohexa-3,5-diene + NAD+ in the CCO-CYTOSOL. rxn04646 (EC 1.14.12.-), encoded by (G-10995 and G-10994 and G-10996 and G-10997) or (G-10977 and G-10976 and G-10978 and G-10979).
- 3,4,6-trichloro-cis-1,2-dihydroxy-1,2-dihydrocyclohexa-3,5-diene + NAD+ => 3,4,6-trichlorocatechol + NADH + 2 H+ in the CCO-CYTOSOL. cis-1,2-dihydrobenzene-1,2-diol:NAD+ oxidoreductase, encoded by (G-10993) or (G-10987).

PWY-6443, PWY-481, PWY-6458, PWY-7169, P281-PWY
- 3-oxo-3-phenylpropanoyl-CoA + coenzyme A => benzoyl-CoA + acetyl-CoA in the CCO-CYTOSOL. rxn03796, encoded by (G-10957) or (G-11933) or (G-11827).

calystegine biosynthesis
- H+ + NADPH + tropinone => NADP+ + pseudotropine in the CCO-CYTOSOL. pseudotropine:NADP+ 3-oxidoreductase (EC 1.1.1.236), encoded by (G-10567) or (G-10566) or () or ().

PWY-5690, PWY-5464, TCA, TCA-GLYOX-BYPASS, GLYCOLYSIS-TCA-GLYOX-BYPASS, PWY-7254
- 2-oxoglutarate + coenzyme A + NAD+ => succinyl-CoA + CO2 + NADH in the CCO-CYTOSOL. 2OXOGLUTARATEDEH-RXN, encoded by (b0116 and b0726 and b0727) or (HS01727 and HS04324 and HS02832) or (SYNPCC7942_1198).

punicate biosynthesis
- a [glycerolipid]-linoleate + oxygen + 2 a ferrocytochrome b5 + 2 H+ => a [glycerolipid]-punicate + 2 a ferricytochrome b5 + 2 H2O in the CCO-CYTOSOL. RXN-8412 (EC 1.14.19.16), encoded by (G-9679) or (G-9677).

leucopelargonidin and leucocyanidin biosynthesis
- (+)-taxifolin + NADPH + 2 H+ => (2R,3S,4S)-leucocyanidin + NADP+ in the CCO-CYTOSOL. leucocyanidin:NADP+ 4-oxidoreductase (EC 1.1.1.219), encoded by (G-17771) or (G-17770) or (G-17769) or (G-17768) or (G-17763) or (G-17761) or () or (AT5G42800).
- (+)-dihydrokaempferol + NADPH + H+ => (2R,3S,4S)-leucopelargonidin + NADP+ in the CCO-CYTOSOL. cis-3,4-leucopelargonidin:NADP+ 4-oxidoreductase (EC 1.1.1.219), encoded by (G-17770) or (G-17762) or (AT5G42800) or ().

PWY-7102, PWY-6888, PWY-6836
- (2E,6E)-farnesyl diphosphate => (S)-beta-bisabolene + diphosphate in the CCO-CYTOSOL. (2E,6E)-farnesyl-diphosphate diphosphate-lyase [(S)-beta-bisabolene-forming] (EC 4.2.3.55), encoded by (G-14588) or (G-14587) or (G-12279) or (G-9837) or (AG4) or (AG5) or (AT5G44630).

beta-caryophyllene biosynthesis
- (2E,6E)-farnesyl diphosphate => (-)-beta-elemene + diphosphate in the CCO-CYTOSOL. RXN-8432 (EC 4.2.3.-), encoded by (G-11365) or (AT5G23960).

PWY-7765, PWY-7717, TRPCAT-PWY, PWY-6505, PWY-6954, PWY-2504, PWY-5651, PWY-3502, NADSYN-PWY, PWY-6309, PWY-5655, TRYPTOPHAN-DEGRADATION-1
- N-formylkynurenine + H2O => L-kynurenine + formate + H+ in the CCO-CYTOSOL. aryl-formylamine amidohydrolase (EC 3.5.1.9), encoded by (G-44209) or (G-11450) or (YJL060W) or (G-5761) or () or ().

fluorene degradation II
- fluorene + oxygen + NADH + H+ => (+)-(3S,4R)-cis-3,4-dihydroxy-3,4-dihydrofluorene + NAD+ in the CCO-CYTOSOL. rxn03723 (EC 1.14.12.-), encoded by G-2202 and G-2201 and G-2322 and G-2321.

PWY-5022, PWY-5789, PWY-5677
- 4-hydroxybutanoyl-CoA <=> crotonyl-CoA + H2O in the CCO-CYTOSOL. 4-hydroxybutyryl-CoA dehydratase (EC 4.2.1.120), encoded by (G-10490) or (G-10271) or ().

phosphatidylinositol biosynthesis I (bacteria)
- 1D-myo-inositol 3-monophosphate + a CDP-diacylglycerol => a 1-phosphatidyl-1D-myo-inositol 3-phosphate + CMP + H+ in the CCO-CYTOSOL. phosphatidylinositol phosphate synthase, encoded by Rv2612c.

PWY-3101, PWY-5391, PWY-6266
- (+)-dihydromyricetin + 2-oxoglutarate + oxygen => myricetin + succinate + CO2 + H2O in the CCO-CYTOSOL. dihydroflavonol,2-oxoglutarate:oxygen oxidoreductase (EC 1.14.11.23), no gene assigned.

PWY-1581, PWY-5864
- all-trans-nonaprenyl diphosphate + homogentisate + H+ => 2-methyl-6-all-trans-nonaprenyl-1,4-benzoquinol + CO2 + diphosphate in the CCO-CYTOSOL. all-trans-nonaprenyl-diphosphate:homogentisate nonaprenyltransferase(decarboxylating) (EC 2.5.1.117), no gene assigned.

PWY-7463, PWY-7476
- N-methylanthranilate + UDP-alpha-D-glucose => N-methylanthraniloyl-beta-D-glucopyranose + UDP in the CCO-CYTOSOL. N-methylanthranilate glucosyltransferase (EC 2.4.1.-), encoded by (G-18036) or (G-18035).

PWY-6431, 4-HYDROXYMANDELATE-DEGRADATION-PWY, PWY-2504, PWY-6954
- 4-hydroxybenzaldehyde + NAD+ + H2O => 4-hydroxybenzoate + NADH + 2 H+ in the CCO-CYTOSOL. 4-hydroxybenzaldehyde:NAD+ oxidoreductase (EC 1.2.1.64), encoded by () or () or ().

sulfoacetaldehyde degradation III
- sulfoacetaldehyde + NADPH + H+ => isethionate + NADP+ in the CCO-CYTOSOL. rxn06187 (EC 1.1.1.313), encoded by (Csal_0161) or (G-12505).

PWY-6762, PWY-6621
- salicylate + UDP-alpha-D-glucose => salicylate 2-O-beta-D-glucoside + UDP + H+ in the CCO-CYTOSOL. RXN-11658 (EC 2.4.1.-), encoded by (G-15536) or (AT2G43820).

PWY-6219, PWY-1782, PWY-5784
- indole-3-acetate + L-glutamate + ATP => H+ + indole-3-acetyl-glutamate + AMP + diphosphate in the CCO-CYTOSOL. RXN-2947 (EC 6.3.-.-), encoded by (AT1G28130) or (AT4G27260) or (AT1G59500) or (AT2G23170) or (AT4G37390) or (AT5G54510).

superpathway of dTDP-glucose-derived O-antigen building blocks biosynthesis
- dTDP-4-dehydro-6-deoxy-alpha-D-glucopyranose + NADPH + H+ => dTDP-alpha-D-fucopyranose + NADP+ in the CCO-CYTOSOL. 1.1.1.266-RXN, encoded by (G-17641) or (G-17637).
- dTDP-4-dehydro-beta-L-rhamnose + NADH + H+ => dTDP-L-pneumose + NAD+ in the CCO-CYTOSOL. dTDP-6-deoxy-beta-L-talose:NAD+ 4-oxidoreductase (EC 1.1.1.339), encoded by G-17642.

juniperonate biosynthesis
- (11Z,14Z,17Z)-icosa-11,14,17-trienoyl-CoA + oxygen + 2 a ferrocytochrome b5 + 2 H+ => juniperonoyl-CoA + 2 H2O + 2 a ferricytochrome b5 in the CCO-CYTOSOL. RXN-11678 (EC 1.14.19.37), encoded by (G-12183) or (G-12182).

catecholamine biosynthesis
- H+ + dopamine + oxygen + L-ascorbate => H2O + L-dehydro-ascorbate + (R)-noradrenaline in the CCO-CYTOSOL. 3,4-Dihydroxyphenetylamine,ascorbate:oxygen oxidoreductase (EC 1.14.17.1), encoded by HS11700.

PWY-5945, CAROTENOID-PWY, PWY-5174
- antheraxanthin + 2 a reduced ferredoxin [iron-sulfur] cluster + 2 H+ + oxygen => violaxanthin + 2 an oxidized ferredoxin [iron-sulfur] cluster + H2O in the CCO-CYTOSOL. zeaxanthin,NADH:oxygen oxidoreductase, encoded by (Cre02.g082550.t1.2) or (AT5G67030) or (ABA2) or (G-1801).

senecionine N-oxide biosynthesis
- senecionine + NADPH + oxygen + 2 H+ => senecionine N-oxide + NADP+ + H2O in the CCO-CYTOSOL. 1.14.13.101-RXN, encoded by (G-14614) or (G-14613) or (G-14609).

PWY-4361, PWY-7528, PWY-7270, PWY-7527, PWY-7174
- S-methyl-5-thio-alpha-D-ribose 1-phosphate => 5-methylthioribulose 1-phosphate in the CCO-CYTOSOL. 5.3.1.23-RXN, encoded by (AT2G05830) or (Rru_A0360) or (KPK_3949).

PWY-1962, PWY-5811, PWY-2021, PWY-1961
- indole-3-acetate + H2O + an oxidized electron acceptor => 2-oxo-indole-3-acetate + a reduced electron acceptor in the CCO-CYTOSOL. RXN-3181, no gene assigned.

thiocyanate degradation I
- thiocyanate + H2O => cyanate + hydrogen sulfide in the CCO-CYTOSOL. R521-RXN, no gene assigned.

homocarnosine biosynthesis
- 4-aminobutanoate + L-histidine + ATP => H+ + homocarnosine + ADP + phosphate in the CCO-CYTOSOL. L-histidine:4-aminobutanoate ligase (ADP-forming) (EC 6.3.2.11), encoded by (G66-37895) or (G-11800).

Entner-Doudoroff pathway III (semi-phosphorylative)
- D-glyceraldehyde 3-phosphate + NAD+ + H2O => 3-phospho-D-glycerate + NADH + 2 H+ in the CCO-CYTOSOL. RXN-3443 (EC 1.2.1.3), encoded by G-3766.

ophiobolin F biosynthesis
- geranylfarnesyl diphosphate + H2O => ophiobolin F + diphosphate in the CCO-CYTOSOL. RXN-15427 (EC 4.2.3.145), encoded by G-44223.

PWY-7046, PWY-6435
- 4-coumaroyl-CoA + H2O => 3S-(4-hydroxyphenyl)-3-hydroxy-propanoyl-CoA in the CCO-CYTOSOL. RXN-11244 (EC 4.2.1.17), encoded by G-15172.

PWY-6650, PWY-6575, PWY-6577
- (2E,6E)-farnesol + NADP+ <=> (2E,6E)-farnesal + NADPH + H+ in the CCO-CYTOSOL. 2-trans,6-trans-farnesol:NADP+ 1-oxidoreductase (EC 1.1.1.216), encoded by (G-12266) or () or (b3011) or (b0493) or (b4269) or (b0325).

PWY-7398, PWY-1121, PWY-6673
- trans-caffeate + coenzyme A + ATP => trans-caffeoyl-CoA + AMP + diphosphate in the CCO-CYTOSOL. 3,4-Dihydroxy-trans-cinnamate:CoA ligase (AMP-forming) (EC 6.2.1.12), encoded by (G-17793) or (G-15502) or () or (G-11568) or (AT3G21240) or (AT1G51680).

acetone degradation II (to acetoacetate)
- acetone + CO2 + ATP + 2 H2O => acetoacetate + AMP + 2 phosphate + 3 H+ in the CCO-CYTOSOL. 6.4.1.6-RXN, encoded by G-10115 and G-10116 and G-10117.

dTDP-alpha-D-mycaminose biosynthesis
- 2 S-adenosyl-L-methionine + dTDP-3-amino-3,6-dideoxy-alpha-D-glucopyranose => 2 S-adenosyl-L-homocysteine + dTDP-alpha-D-mycaminose + 2 H+ in the CCO-CYTOSOL. S-adenosyl-L-methionine:dTDP-3-amino-3,6-dideoxy-alpha-D-glucopyranose 3-N,N-dimethyltransferase (EC 2.1.1.235), encoded by G-17880.

PWY-7039, LIPASYN-PWY, PWY-6367, PWY-6371, PWY-6351
- a 1-phosphatidyl-1D-myo-inositol 4,5-bisphosphate + H2O => a 1,2-diacyl-sn-glycerol + D-myo-inositol (1,4,5)-trisphosphate + H+ in the CCO-CYTOSOL. 3.1.4.11-RXN, encoded by () or (HS06408) or (HS06473) or (HS06773) or (HS07195) or (G-1102) or (G-1101).

alpha-diglucosyldiacylglycerol biosynthesis
- UDP-alpha-D-glucose + 1,2-dipalmitoyl-3-O-(alpha-D-glucopyranosyl)-sn-glycerol => 1,2-dipalmitoyl-3-O-(alpha-D-glucopyranosyl(1->2)-O-alpha-D-glucopyranosyl)-sn-glycerol + UDP + H+ in the CCO-CYTOSOL. 2.4.1.208-RXN-CPD-12575/CPD-18816//CPD-18817/UDP/PROTON.42., encoded by GI40-529.

fenchol biosynthesis I
- beta-fenchene + 2 oxygen => beta-fenchocamphorone + CO2 + H2O in the CCO-CYTOSOL. RXN-11276, no gene assigned.

ARABCAT-PWY, PWY-6961, PWY0-301, LYXMET-PWY, PWY-5257
- L-ribulose 5-phosphate <=> D-xylulose 5-phosphate in the CCO-CYTOSOL. L-ribulose-5-phosphate 4-epimerase (EC 5.1.3.4), encoded by (b0061) or (b3583) or (b4198).

PWY-561, GLUCONEO-PWY, PWY-7117
- oxaloacetate + ATP => CO2 + phosphoenolpyruvate + ADP in the CCO-CYTOSOL. ATP:oxaloacetate carboxy-lyase (transphosphorylating) (EC 4.1.1.49), encoded by (b3403) or (G-15381) or (AT4G37870).

PWY-5912, SAM-PWY, PWY0-781, PWY-6151, PWY-7528, PWY-7270, PWY-7527, MET-SAM-PWY, PWY-I9, ETHYL-PWY, METHIONINE-DEG1-PWY, PWY-5328, PWY-6292, PWY-5041
- ATP + L-methionine + H2O => phosphate + diphosphate + S-adenosyl-L-methionine in the CCO-CYTOSOL. ATP:L-methione S-adenosyltransferase (EC 2.5.1.6), encoded by (b2942) or (HP0197) or (G-11129) or (G-10634) or (G-9126) or (G-6542) or (AT1G02500) or (YDR502C) or (YLR180W).

PWY-5742, ARGDEG-IV-PWY
- 4-guanidinobutyraldehyde + NAD+ + H2O => 4-guanidinobutanoate + NADH + 2 H+ in the CCO-CYTOSOL. 1.2.1.54-RXN, encoded by () or (G-9015) or (G-5).

vancomycin resistance II
- D-alanine + D-serine + ATP => H+ + D-alanyl-D-serine + phosphate + ADP in the CCO-CYTOSOL. D-alanine-D-serine ligase (EC 6.3.2.35), encoded by (G-11866) or (G-11849) or (G-11867) or (G-11862) or (G-11863).

PWY-5741, PWY-7216, PWY-7218, PWY1-3, PWY-5676
- acetoacetyl-CoA + NADPH + H+ => (3R)-3-hydroxybutanoyl-CoA + NADP+ in the CCO-CYTOSOL. (S)-3-Hydroxybutanoyl-CoA:NADP+ oxidoreductase (EC 1.1.1.36), encoded by (G-14621) or (G-10357) or () or (G-9969).

enterobacterial common antigen biosynthesis
- UDP-N-acetyl-alpha-D-mannosaminuronate + N-acetyl-alpha-D-glucosaminyl-diphospho-ditrans,octacis-undecaprenol => N-acetyl-beta-D-mannosaminuronyl-(1->4)-N-acetyl-alpha-D-glucosaminyl-diphospho-ditrans,octacis-undecaprenol + UDP + H+ in the CCO-CYTOSOL. ManNAcA transferase (EC 2.4.1.180), encoded by b3794.
- dTDP-N-acetylthomosamine + N-acetyl-beta-D-mannosaminuronyl-(1->4)-N-acetyl-alpha-D-glucosaminyl-diphospho-ditrans,octacis-undecaprenol => H+ + N-acetyl-alpha-D-fucosyl-(1->4)-N-acetyl-beta-D-mannosaminouronyl-(1->4)-N-acetyl-alpha-D-glucosaminyl-diphospho-ditrans,octacis-undecaprenol + dTDP in the CCO-CYTOSOL. dTDP-N-4-acetamido-4,6-dideoxy-D-galactose transferase (EC 2.4.1.325), encoded by b4481.

P482-PWY, PWY-4601
- arsenite + an oxidized electron acceptor + H2O <=> arsenate + a reduced electron acceptor + H+ in the CCO-CYTOSOL. 1.20.99.1-RXN, encoded by (G-8401 and G-8402) or (G-8343 and G-8344) or (G-8341 and G-8342).

PWY-5321, PWY-7173, PWY-7172, PWY-7137, PWY-7129, PWY-5390, PWY-6266
- UDP-alpha-D-glucose + quercetin => UDP + quercetin-3-glucoside + H+ in the CCO-CYTOSOL. RXN1F-462 (EC 2.4.1.91), encoded by () or () or () or (G-15407) or (AT3G21750) or (AT4G01070) or (AT4G34135) or (G-15447) or (G-15448) or ().

METH-ACETATE-PWY, PWY-6830, P124-PWY, PWY-5497, P164-PWY, P3-PWY, FERMENTATION-PWY, P163-PWY, PWY-5327, PWY0-1312, P461-PWY, P441-PWY, PWY-6604, PWY-5100, PROPFERM-PWY, PWY-6590, PWY-5676, P142-PWY, PWY-5600, PWY-5485, ACETATEUTIL-PWY, PWY4LZ-257, P161-PWY, PWY-5482, P41-PWY
- ATP + acetate <=> ADP + acetyl phosphate in the CCO-CYTOSOL. ATP:acetate phosphotransferase (EC 2.7.2.1), encoded by (b1849) or (b2296) or (Cre09.g396700.t1.1) or (G-10260) or () or () or () or () or (G-154) or (G-229) or () or (G-383) or () or (CA_C1743).

linoleate biosynthesis II (animals)
- oleoyl-CoA + 2 a ferrocytochrome b5 + oxygen + 2 H+ => linoleoyl-CoA + 2 a ferricytochrome b5 + 2 H2O in the CCO-CYTOSOL. acyl-CoA,hydrogen donor:oxygen delta12-oxidoreductase (EC 1.14.19.6), no gene assigned.

PWY-5079, ANAPHENOXI-PWY, BENZCOA-PWY
- H+ + 2-oxo-3-phenylpropanoate <=> CO2 + phenylacetaldehyde in the CCO-CYTOSOL. Phenylpyruvate carboxy-lyase (EC 4.1.1.43), encoded by (YDR380W) or () or (G-14631) or (YGR087C) or (YLR134W) or (YLR044C).

PWY-6317, PWY66-422, PWY-3821, PWY-6527
- alpha-D-galactose + ATP <=> H+ + alpha-D-galactose 1-phosphate + ADP in the CCO-CYTOSOL. ATP:D-galactose 1-phosphotransferase (EC 2.7.1.6), encoded by (b0757) or (G-12066) or (AT3G06580) or () or (G-182).

L-asparagine degradation III (mammalian)
- N4-(beta-N-acetyl-D-glucosaminyl)-L-asparagine + H2O => H+ + N-acetyl-beta-glucosaminylamine + L-aspartate in the CCO-CYTOSOL. 3.5.1.26-RXN, encoded by HS00528.

PWY-6429
- a 1-acyl-2-oleoyl-sn-glycero-3-phosphocholine + oxygen + 2 a ferrocytochrome b5 + 2 H+ => a 1-acyl-2-[(R)-12-hydroxyoleoyl]-sn-glycero-3-phosphocholine + H2O + 2 a ferricytochrome b5 in the CCO-CYTOSOL. 1-acyl-2-oleoyl-sn-glycero-3-phosphocholine,NADH:oxygen oxidoreductase (12-hydroxylating) (EC 1.14.18.4), encoded by G-11805.
- a 1-acyl-2-[(R)-12-hydroxyoleoyl]-sn-glycero-3-phosphocholine + H2O => a 1-acyl-sn-glycero-3-phosphocholine + ricinoleate + H+ in the CCO-CYTOSOL. RXN-15916 (EC 3.1.1.-), no gene assigned.

ARGSPECAT-PWY, POLYAMINSYN3-PWY
- spermidine + S-adenosyl 3-(methylthio)propylamine => H+ + spermine + S-methyl-5'-thioadenosine in the CCO-CYTOSOL. S-Adenosylmethioninamine:putrescine 3-aminopropyltransferase (EC 2.5.1.22), encoded by (YLR146C) or (HS02362) or (G-9017).

baicalein degradation (hydrogen peroxide detoxification)
- baicalein + hydrogen peroxide => 6,7-dehydrobaicalein + 2 H2O in the CCO-CYTOSOL. baicalein peroxidase (EC 1.11.1.7), encoded by (G-15554) or (G-15553) or (G-15552).

PWY-5739, PWY-7573, PWY-7575, PWY-5740, GDPRHAMSYN-PWY, PWY-5738, PWY-66, COLANSYN-PWY, PWY-7323
- GDP-alpha-D-mannose => GDP-4-dehydro-alpha-D-rhamnose + H2O in the CCO-CYTOSOL. GDPmannose 4,6-hydro-lyase (EC 4.2.1.47), encoded by (b2053) or (G-43700) or (G-10345) or (G-10340) or (G-9852) or (G-9848) or (AT3G51160).

PWY-5320, PWY-6266, PWY-7143
- kaempferol-3-glucoside + UDP-alpha-D-glucose => kaempferol-3-gentiobioside + UDP in the CCO-CYTOSOL. RXN-13830 (EC 2.4.1.-), encoded by (G-15428) or ().

PWY-7773, PWY-7772
- gamma-resorcylate + H+ <=> resorcinol + CO2 in the CCO-CYTOSOL. RXN-17555, encoded by (RHA1_ro01859) or (G-44491).

PWY-6961, PWY0-301, LYXMET-PWY, PWY-5257
- L-xylulose 5-phosphate => L-ribulose 5-phosphate in the CCO-CYTOSOL. L-ribulose-5-phosphate 3-epimerase (EC 5.1.3.22), encoded by b4197.

chlorate reduction
- chlorate + a reduced electron acceptor => chlorite + H2O + an oxidized electron acceptor + H+ in the CCO-CYTOSOL. 1.97.1.1-RXN, encoded by G-12056 and G-12057 and G-12058.

PWY-3801, PWY-7345
- UDP-alpha-D-glucose + beta-D-fructofuranose <=> sucrose + UDP + H+ in the CCO-CYTOSOL. Sucrose synthase (EC 2.4.1.13), encoded by (AT5G37180) or (AT5G20830) or (AT4G02280) or (AT3G43190) or (AT1G73370) or (G-6862) or () or (AT5G49190.1).

PWY-40, POLYAMSYN-PWY, ARG+POLYAMINE-SYN, PWY-6305, PWY0-823, ARGDEG-PWY, ORNARGDEG-PWY
- H2O + agmatine => urea + putrescine in the CCO-CYTOSOL. Agmatine amidinohydrolase (EC 3.5.3.11), encoded by (b2937) or (HS04051) or (G-274).

PWY-6052, PWY-6049
- dimethylsulfoniopropanoate + tetrahydropteroyl mono-L-glutamate => 3-(methylthio)propanoate + N5-methyl-tetrahydropteroyl mono-L-glutamate + H+ in the CCO-CYTOSOL. RXN-9736-CPD-7672/5-METHYL-THF/PROTON//SS-DIMETHYL-BETA-PROPIOTHETIN/THF.64. (EC 2.1.1.269), encoded by G-10859.
- dimethylsulfoniopropanoate + tetrahydropteroyl tri-L-glutamate => 3-(methylthio)propanoate + N5-methyl--tetrahydropteroyl tri-L-glutamate + H+ in the CCO-CYTOSOL. RXN-9736-CPD-7672/CPD-1302/PROTON//SS-DIMETHYL-BETA-PROPIOTHETIN/CPD-1301.65. (EC 2.1.1.269), encoded by G-10859.

PWY-5747, PWY-5104, PWY0-42, PWY-3941, PWY-4221
- coenzyme A + propanoate + ATP => propanoyl-CoA + diphosphate + AMP in the CCO-CYTOSOL. Propanoate:CoA ligase (AMP-forming) (EC 6.2.1.17), encoded by (b4069) or (b0335) or (G-10393) or (G-478).

carbon disulfide oxidation II (aerobic)
- carbon disulfide + oxygen + 2 NADH + 2 H+ => carbonyl sulfide + hydrogen sulfide + H2O + 2 NAD+ in the CCO-CYTOSOL. RXN-8272, no gene assigned.

mycocyclosin biosynthesis
- 2 an L-tyrosyl-[tRNAtyr] => 2 a tRNAtyr + cyclo-L-tyrosyl-L-tyrosyl + 2 H+ in the CCO-CYTOSOL. RXN-14336 (EC 2.3.2.21), encoded by MT2335.
- cyclo-L-tyrosyl-L-tyrosyl + NADPH + H+ + oxygen => mycocyclosin + NADP+ + 2 H2O in the CCO-CYTOSOL. RXN-14313 (EC 1.14.21.9), encoded by Rv2276.

PWY-7383, PWY-7389, ALANINE-VALINESYN-PWY, PWY0-1061, ALADEG-PWY
- L-alanine <=> D-alanine in the CCO-CYTOSOL. L-Alanine racemase (EC 5.1.1.1), encoded by (b4053) or (b1190) or () or (G-11859).

icosapentaenoate biosynthesis IV (bacteria)
- acetyl-CoA + 9 malonyl-CoA + 13 NADPH + 21 H+ => icosapentaenoate + 9 CO2 + 10 coenzyme A + 8 H2O + 13 NADP+ in the CCO-CYTOSOL. RXN-13431 (EC 2.3.1.-), encoded by (G-43757 and G-43756 and G-43755 and G-43754 and G-43753) or (PBPRB1827 and GLL2831 and G-15191 and G-15190 and G-15189).

PWY-6728, PWY-6969, P105-PWY, PWY-7295, PWY-7294, PWY-5257, PWY-7118, GLYOXYLATE-BYPASS, PWY-561, TCA-GLYOX-BYPASS, GLYCOLYSIS-TCA-GLYOX-BYPASS, GLYOXDEG-PWY, GLYCOL-GLYOXDEG-PWY
- acetyl-CoA + H2O + glyoxylate => H+ + (S)-malate + coenzyme A in the CCO-CYTOSOL. L-Malate glyoxylate-lyase (CoA-acetylating) (EC 2.3.3.9), encoded by (b4014) or (b2976) or (G-16070) or (YIR031C) or (YNL117W) or () or (rrnAC1965) or (AT5G03860) or (G-9268) or ().

PWY-6362, PWY-6371, PWY-6364, PWY-6358
- D-myo-inositol (1,3,4,5)-tetrakisphosphate + H2O => D-myo-inositol (1,3,4)-trisphosphate + phosphate in the CCO-CYTOSOL. D-myo-Inositol 1,3,4,5-tetrakisphosphate 5-phosphohydrolase (EC 3.1.3.56), encoded by (HS00936) or (HS01279) or (HS04546) or (HS05626) or (HS05898) or (HS08354) or (HS09233) or (HS09849) or (HS11950) or (AT1G34120).

PWY-6367, PWY-6371, PWY-6351
- a 1-phosphatidyl-1D-myo-inositol 5-phosphate + ATP => a 1-phosphatidyl-1D-myo-inositol 4,5-bisphosphate + ADP + H+ in the CCO-CYTOSOL. 2.7.1.149-RXN, encoded by HS07693.

PWY-7401, PWY-5177, PWY-5184, TRYPTOPHAN-DEGRADATION-1, PWY-7402
- glutaryl-CoA + an oxidized electron-transfer flavoprotein + H+ <=> (E)-glutaconyl-CoA + a reduced electron-transfer flavoprotein in the CCO-CYTOSOL. glutaryl-CoA dehydrogenase, encoded by G-4001.

PWY-5320, PWY-5348, PWY-6266
- UDP-alpha-D-glucose + kaempferol-3-glucoside => H+ + kaempferol 3-O-beta-D-glucosyl-(1->2)-glucoside + UDP in the CCO-CYTOSOL. RXN-8289 (EC 2.4.1.239), encoded by () or (AT4G34135) or (G-15447) or (G-15448) or ().

PWY-7195, PWY-7194
- cytosine + H2O + H+ => uracil + ammonium in the CCO-CYTOSOL. Cytosine aminohydrolase (EC 3.5.4.1), encoded by (b0337) or (G-43837) or (YPR062W) or (G-8542).

alpha-tocopherol degradation
- alpha-tocopherol + NADPH + oxygen + H+ => 13'-hydroxy-alpha-tocopherol + NADP+ + H2O in the CCO-CYTOSOL. alpha-tocopherol omega-hydroxylase (EC 1.14.13.30), encoded by HS02675.

lychnose and isolychnose biosynthesis
- 2 raffinose => isolychnose + sucrose in the CCO-CYTOSOL. raffinose:raffinose 3F-alpha-D-galactosyltransferase (EC 2.4.1.166), no gene assigned.

Entner-Doudoroff pathway II (non-phosphorylative)
- 2-dehydro-3-deoxy-D-gluconate <=> D-glyceraldehyde + pyruvate in the CCO-CYTOSOL. 2-dehydro-3-deoxy-D-gluconate D-glyceraldehyde-lyase (pyruvate-forming) (EC 4.1.2.51), encoded by (b0268) or (G-3765) or (G-3761).
- D-glyceraldehyde + an oxidized electron acceptor + H2O => D-glycerate + a reduced electron acceptor + H+ in the CCO-CYTOSOL. D-Glyceraldehyde:NAD+ oxidoreductase (EC 1.2.99.8), no gene assigned.

thiamine triphosphate metabolism
- H2O + thiamine triphosphate => H+ + phosphate + thiamine diphosphate in the CCO-CYTOSOL. Thiamin-triphosphate phosphohydrolase (EC 3.6.1.28), no gene assigned.
- thiamine diphosphate + ATP => thiamine triphosphate + ADP in the CCO-CYTOSOL. ATP:thiamin pyrophosphotransferase (EC 2.7.4.15), no gene assigned.

PWY-5697, PWY-5694, ALLANTOINDEG-PWY, URDEGR-PWY, P165-PWY
- H2O + allantoate => S-ureidoglycolate + urea in the CCO-CYTOSOL. Allantoate amidinohydrolase (EC 3.5.3.4), encoded by () or (YIR029W) or (G-2245).

PWY-7356, PWY-6910, PWY-6897, PWY-7357, PWY-7282, PWY-6890, THISYN-PWY, THISYNARA-PWY, PWY-6895
- 4-amino-2-methyl-5-(phosphooxymethyl)pyrimidine + ATP => 4-amino-2-methyl-5-(diphosphomethyl)pyrimidine + ADP in the CCO-CYTOSOL. ATP:4-amino-2-methyl-5-phosphomethylpyrimidine phosphotransferase (EC 2.7.4.7), encoded by (b2103) or (G3O-34143) or (G3O-33466) or (BSU11710) or (AT1G22940).

PWY-5523, PWY-5507, P381-PWY, PWY-5508
- FMNH2 + oxygen => 5,6-dimethylbenzimidazole + D-erythrose 4-phosphate + dialurate in the CCO-CYTOSOL. 5,6-dimethylbenzimidazole synthase (EC 1.13.11.79), encoded by G-10023.

PWY-7814, PWY-7688, PWY-7657, PWY-6808, PWY-6973, PWY-6974, PWY-7104, PWY-7440, PWY-7315, ECASYN-PWY, DTDPRHAMSYN-PWY, OANTIGEN-PWY, PWY-6404, PWY-6942, PWY-6976, PWY-6977, PWY-7110, PWY-7438, PWY-7413, PWY-7414, PWY-7318, PWY-7316, PWY-7312, PWY-7301, PWY-7287, PWY-3221, PWY-6953, PWY-7317
- H+ + alpha-D-glucopyranose 1-phosphate + dTTP <=> dTDP-alpha-D-glucose + diphosphate in the CCO-CYTOSOL. dTTP:alpha-D-glucose-1-phosphate thymidylyltransferase (EC 2.7.7.24), encoded by (b2039) or (b3789) or (G-44655) or (G-44102) or (G-12396) or (G-27219) or (G-17882) or (G-17851) or (G-17639) or (G-16079) or (G-15349) or (G-15268) or (SACE_6883) or (G-14873) or (G-14872) or (G-14824) or (G-14788).
- dTDP-alpha-D-glucose => H2O + dTDP-4-dehydro-6-deoxy-alpha-D-glucopyranose in the CCO-CYTOSOL. dTDPglucose 4,6-hydro-lyase (EC 4.2.1.46), encoded by (b2041) or (b3788) or (G-44656) or (G-44101) or (G-12397) or (G-27220) or (G-17881) or (G-17852) or (G-17640) or (G-16080) or (G-15350) or (G-15269) or (SACE_6480) or (G-14874) or (G-14871) or (G-14822) or (G-14772).

PWY-7817, PWY-7343, SUCSYN-PWY, PWY-6415, COLANSYN-PWY, PWY-7328, PWY-3801, PWY-7345, PWY-7238, PWY-6527
- alpha-D-glucopyranose 1-phosphate + UTP + H+ <=> UDP-alpha-D-glucose + diphosphate in the CCO-CYTOSOL. UTP:alpha-D-glucose-1-phosphate uridylyltransferase (EC 2.7.7.9, 2.7.7.64), encoded by (b1236) or (SAOUHSC_02801) or (HVO_1527) or (AT2G35020.1) or (YKL035W) or (MGI:2183447) or (HS10006) or (G-8664) or () or (BSU35670) or (AT3G03250) or (G-146) or (G-12068) or (AT5G52560) or (G-43855).

GDP-glucose biosynthesis
- H+ + alpha-D-glucopyranose 1-phosphate + GTP => GDP-alpha-D-glucose + diphosphate in the CCO-CYTOSOL. 2.7.7.34-RXN, encoded by (G-10184) or ().

THRDLCTCAT-PWY, PWY-7378, THREONINE-DEG2-PWY, THREOCAT-PWY
- L-threonine + NAD+ => L-2-amino-3-oxobutanoate + NADH + H+ in the CCO-CYTOSOL. L-Threonine:NAD+ oxidoreductase (EC 1.1.1.103), encoded by (b3616) or (b3589).

nitrite-dependent anaerobic methane oxidation
- 2 nitric oxide => oxygen + N2 in the CCO-CYTOSOL. R09996, no gene assigned.

octopine degradation
- H2O + an oxidized electron acceptor + D-octopine => a reduced electron acceptor + pyruvate + L-arginine in the CCO-CYTOSOL. D-octopine dehydrogenase (EC 1.5.-.-), encoded by G-9001 and G-9002.

PWY-1121, PWY-7498, PWY-7186, PWY-2181
- trans-caffeate + S-adenosyl-L-methionine => H+ + ferulate + S-adenosyl-L-homocysteine in the CCO-CYTOSOL. S-Adenosyl-L-methionine:3,4-dihydroxy-trans-cinnamate (EC 2.1.1.68), encoded by (G-27147) or (G-10439) or (JGI-824484) or (JGI-834247) or (AT5G54160).

oleate beta-oxidation
- (2E,5Z)-tetradecenoyl-CoA + H2O => (S)-3-hydroxy-(5Z)-tetradecenoyl-CoA in the CCO-CYTOSOL. RXN0-5393 (EC 4.2.1.17), encoded by (b3846) or (b2341).

PWY-7126, PWY-6853, PWY-7124
- 2-oxoglutarate + oxygen + 2 H+ => ethene + 3 CO2 + H2O in the CCO-CYTOSOL. 2-oxoglutarate dioxygenase (ethylene-forming) (EC 1.13.12.19), encoded by G-14615.

PWY-7601, PWY-5353
- a [glycerolipid]-di-homo-gamma-linolenate + 2 a ferrocytochrome b5 + oxygen + 2 H+ => a [glycerolipid]-arachidonate + 2 a ferricytochrome b5 + 2 H2O in the CCO-CYTOSOL. di-homo-gamma-linolenate delta5 desaturase (EC 1.14.19.30), encoded by (G-14777) or (G-43778) or (G-9614).

PWY-2, PWY-3, PUTDEG-PWY, ORNDEG-PWY, ARGDEG-PWY, ORNARGDEG-PWY
- 4-aminobutanal + NAD+ + H2O => 4-aminobutanoate + NADH + 2 H+ in the CCO-CYTOSOL. 4-aminobutanal:NAD+ 1-oxidoreductase (EC 1.2.1.19), encoded by (b1444) or (HS06992) or (AT3G48170) or () or (G-5).

PWY-7523, PWY-5742, ARGDEG-IV-PWY
- H+ + 5-guanidino-2-oxo-pentanoate => CO2 + 4-guanidinobutyraldehyde in the CCO-CYTOSOL. 4.1.1.75-RXN, encoded by (G-10355) or ().

PWY-5677, PWY-7254, PWY-5536, PWY-5538, PWY-5537, PWY-7384, PWY-7389
- acetate + succinyl-CoA <=> acetyl-CoA + succinate in the CCO-CYTOSOL. RXN-8807 (EC 2.8.3.18), encoded by (G-17807) or (G-15976) or (G-10253) or () or (G-10131).

PWY-6793, PWY-6262, PWY-6263
- H+ + all-trans-octaprenyl diphosphate + 1,4-dihydroxy-6-naphthoate => demethylmenaquinol-8 + diphosphate + CO2 in the CCO-CYTOSOL. RXN-10623 (EC 2.5.1.-), no gene assigned.

botrydial biosynthesis
- (2E,6E)-farnesyl diphosphate + H2O => presilphiperfolan-8beta-ol + diphosphate in the CCO-CYTOSOL. (2E,6E)-farnesyl-diphosphate diphosphohydrolase (presilphiperfolan-8beta-ol-forming) (EC 4.2.3.74), encoded by G-11372.

PWY-7367, PWY-6804, PWY4FS-2, PWY3O-450, PHOSLIPSYN2-PWY, PWY4FS-5, PWY-3561, PWY-4762
- 1-oleoyl-2-palmitoyl-glycerol + CDP-choline <=> 1-palmitoyl-2-oleoyl-phosphatidylcholine + CMP + H+ in the CCO-CYTOSOL. RXN-5781-CPD-17272/CDP-CHOLINE//CPD-8157/CMP/PROTON.43. (EC 2.7.8.2), encoded by (HS05844) or () or (YNL130C) or (AT3G25585) or (AT1G13560) or (G-6304).

PWY-6891, PWY-6895
- 2-[(2R,5Z)-2-carboxy-4-methylthiazol-5(2H)-ylidene]ethyl phosphate => 2-(2-carboxy-4-methylthiazol-5-yl)ethyl phosphate in the CCO-CYTOSOL. 2-(2-carboxy-4-methylthiazol-5-yl)ethyl phosphate isomerase (EC 5.3.99.10), encoded by BSU11660.
- an [L-cysteine desulfurase] L-cysteine persulfide + a carboxy-adenylated-[ThiS sulfur-carrier protein] + a reduced electron acceptor => a thiocarboxy-[ThiS-Protein] + an [L-cysteine desulfurase]-L-cysteine + AMP + an oxidized electron acceptor + 2 H+ in the CCO-CYTOSOL. RXN-12621, encoded by BSU29590.

indole-3-acetate biosynthesis III (bacteria)
- oxygen + L-tryptophan => indole-3-acetamide + H2O + CO2 in the CCO-CYTOSOL. L-Tryptophan:oxygen 2-oxidoreductase(decarboxylating) (EC 1.13.12.3), encoded by (G-5923) or (G-5821).

PWY-6265, PWY-6275
- (2E,6E)-farnesyl diphosphate => alpha-humulene + diphosphate in the CCO-CYTOSOL. humulene cyclase (EC 4.2.3.104), encoded by (G-12439) or (G-11365) or (G-11335) or (AG4) or (AT5G23960).

PWY-7817, PWY-7039
- ATP + 1-stearoyl-2-palmitoyl-glycerol => 1-stearoyl-2-palmitoyl-sn-glycerol 3-phosphate + ADP + H+ in the CCO-CYTOSOL. DIACYLGLYKIN-RXN-ATP/CPD-17271//CPD-17273/ADP/PROTON.36. (EC 2.7.1.107), encoded by (b4042) or (G-44707) or (AT5G63770) or (AT4G30340) or ().
- ATP + 1,2-dipalmitoylglycerol => dipalmitoyl phosphatidate + ADP + H+ in the CCO-CYTOSOL. DIACYLGLYKIN-RXN-ATP/CPD66-34//CPD0-1422/ADP/PROTON.35. (EC 2.7.1.107), encoded by (b4042) or (G-44707) or (AT5G63770) or (AT4G30340) or ().

PWY-6640, PWY-6407, PWY-6408
- H+ + salicylate + ATP => salicylate-adenylate + diphosphate in the CCO-CYTOSOL. RXN-11113 (EC 2.7.7.-), encoded by (G-12231) or (PA4228) or (YPO1907).

D-malate degradation
- (R)-malate + NAD+ => pyruvate + NADH + CO2 in the CCO-CYTOSOL. 1.1.1.83-RXN, encoded by b1800.

PWY-7807, PWY-7805, PWY0-1533
- 5-phospho-alpha-D-ribose 1,2-cyclic phosphate + H2O => H+ + alpha-D-ribose 1,5-bisphosphate in the CCO-CYTOSOL. 5-phospho-alpha-D-ribose 1,2-cyclic phosphate 2-phosphohydrolase (alpha-D-ribose 1,5-bisphosphate-forming) (EC 3.1.4.55), encoded by (b4092) or (SM_b20876).

glycine betaine biosynthesis II (Gram-positive bacteria)
- choline + NAD+ => betaine aldehyde + NADH + H+ in the CCO-CYTOSOL. choline dehydrogenase (EC 1.1.1.-), encoded by BSU31050.

TYRSYN, PWY-6630, COMPLETE-ARO-PWY, ALL-CHORISMATE-PWY, PWY-5754, PWY3O-1109, PWY-7518, PWY-7514, PWY3O-4108, PWY-3581, PWY-5886, PWY-5864, PWY-5048, PWY-5071, TYRFUMCAT-PWY, PWY-5151
- L-tyrosine + 2-oxoglutarate <=> 4-hydroxyphenylpyruvate + L-glutamate in the CCO-CYTOSOL. L-Tyrosine:2-oxoglutarate aminotransferase (EC 2.6.1.5, 2.6.1.57), encoded by (b0928) or (G-27194) or (YGL202W) or (AT1G70560) or (G-11537) or () or (G-9315) or (HS06761) or () or () or (G-272) or (b4054).

M-CRESOL-DEGRADATION-PWY, PWY-6228
- 3-hydroxybenzoate + oxygen + NADH + H+ => gentisate + H2O + NAD+ in the CCO-CYTOSOL. 3-HYDROXYBENZOATE-6-MONOOXYGENASE-RXN (EC 1.14.13.24), encoded by G-11277.

wybutosine biosynthesis
- 7-[(3S)-(3-amino-3-carboxypropyl)]-wyosine37 in tRNAPhe + S-adenosyl-L-methionine => 7-[(3S)-4-methoxy-(3-amino-3-carboxypropyl)]-wyosine37 in tRNAPhe + S-adenosyl-L-homocysteine in the CCO-CYTOSOL. RXN-14528 (EC 2.1.1.290), encoded by YOL141W.
- 7-[(3S)-4-methoxy-(3-amino-3-carboxypropyl)]-wyosine37 in tRNAPhe + CO2 + S-adenosyl-L-methionine => wybutosine37 in tRNAPhe + S-adenosyl-L-homocysteine + 2 H+ in the CCO-CYTOSOL. RXN-14520 (EC 2.3.1.231), encoded by YOL141W.

peptidoglycan cross-bridge biosynthesis IV (Weissella viridescens)
- UDP-N-acetyl-alpha-D-muramoyl-L-alanyl-gamma-D-glutamyl-L-lysyl-D-alanyl-D-alanine + an L-alanyl-[tRNAala] => UDP-N-acetyl-alpha-D-muramoyl-L-alanyl-gamma-D-glutamyl-N6-(L-alanyl)-L-lysyl-D-alanyl-D-alanine + a tRNAala + H+ in the CCO-CYTOSOL. 2.3.2.10-RXN, encoded by (G-11874) or (EF_2658).
- UDP-N-acetyl-alpha-D-muramoyl-L-alanyl-gamma-D-glutamyl-N6-(L-alanyl)-L-lysyl-D-alanyl-D-alanine + an L-seryl-[tRNAser] => UDP-N-acetylmuramoyl-L-alanyl-D-glutamyl-N6-(L-alanyl-L-seryl)-L-lysyl-D-alanyl-D-alanine + a tRNAser + H+ in the CCO-CYTOSOL. RXN-11311 (EC 2.3.2.-), no gene assigned.

N-end rule pathway II (prokaryotic)
- an L-leucyl-[tRNAleu] + an N-terminal L-glutamyl-[protein] => a [protein] N-terminal L-leucyl-L-glutamate + a tRNAleu + H+ in the CCO-CYTOSOL. RXN-17898, encoded by G-44614.
- an L-leucyl-[tRNAleu] + an N-terminal L-aspartyl-[protein] => a [protein] N-terminal L-leucyl-L-aspartate + a tRNAleu + H+ in the CCO-CYTOSOL. RXN-17899, encoded by G-44614.

malonate degradation II (biotin-dependent)
- a malonyl-[holo malonate decarboxylase acyl-carrier protein] + [a biotinylated MadF protein] => an acetyl-[holo malonate decarboxylase acyl-carrier protein] + [a carboxylated biotinylated MadF protein] in the CCO-CYTOSOL. MadC,D (EC 2.1.3.10), encoded by G-10886 and G-10887.
- [a holo malonate decarboxylase acyl-carrier-protein] + ATP + acetate => an acetyl-[holo malonate decarboxylase acyl-carrier protein] + AMP + diphosphate in the CCO-CYTOSOL. ACP-SH:acetate ligase (EC 6.2.1.35), encoded by G-10884.